Cysteine Metabolism in Escherichia coli str. K-12 substr. MG1655
Subsystem of iAF1260 with DNA polymerase gene associations (u003f/transcript2flux), a genome-scale metabolic model of Escherichia coli str. K-12 substr. MG1655. It holds 13 reactions and 24 genes.

- Cys Gly + H2O → L Cysteine + Glycine in the cytosol. alanyl aminopeptidase cys gly (EC 3.4.11.2), encoded by pepN [b0932] or pepD [b0237] or pepA [b4260] or pepB [b2523].
- L Cysteine + H2O → Hydrogen sulfide + Ammonium + Pyruvate in the cytosol. Cysteine Desulfhydrase (EC 4.1.99.1), encoded by tnaA [b3708] or metC [b3008].
- O Acetyl L serine + Hydrogen sulfide → Acetate + L Cysteine + H in the cytosol. cysteine synthase (EC 2.5.1.47, 2.5.1.65), encoded by cysK [b2414] or cysM [b2421].
- D Cysteine + H2O → Hydrogen sulfide + Ammonium + Pyruvate in the cytosol. D cysteine desulfhydrase (EC 4.4.1.15), encoded by dcyD [b1919].
- 3 Sulfino L alanine + 2 H → L Alanine + sulfur dioxide in the cytosol. L cysteine sulfinic acid desulfurase (EC 4.1.1.12), encoded by csdA [b2810].
- Hydrogen cyanide CHN + Mercaptopyruvate → H + Pyruvate + Thiocyanate CNS in the cytosol. 3 mercaptopyruvate sulfurtransferase (EC 2.8.1.2), encoded by sseA [b2521].
- ATP + GTP + H2O + Sulfate → Adenosine 5 phosphosulfate + GDP + Phosphate + Diphosphate in the cytosol. Sulfate adenyltransferase (EC 2.7.7.4), encoded by cysN [b2751] and cysD [b2752].
- Adenosine 5 phosphosulfate + ATP → ADP + H + 3 Phosphoadenylyl sulfate in the cytosol. adenylyl sulfate kinase (EC 2.7.1.25), encoded by cysC [b2750].
- 3 Phosphoadenylyl sulfate + Reduced thioredoxin → 2 H + Adenosine 3 5 bisphosphate + Sulfite + Oxidized thioredoxin in the cytosol. phosphoadenylyl sulfate reductase thioredoxin (EC 1.8.4.8), encoded by (cysH [b2762] and trxC [b2582]) or (cysH [b2762] and trxA [b3781]).
- H2O + Adenosine 3 5 bisphosphate → AMP + Phosphate in the cytosol. 3 5 bisphosphate nucleotidase (EC 3.1.3.7), no gene assigned.
- 5 H + 3 Nicotinamide adenine dinucleotide phosphate reduced + Sulfite → 3 H2O + Hydrogen sulfide + 3 NADP+ in the cytosol. sulfite reductase NADPH2 (EC 1.8.2.2), encoded by cysI [b2763] and cysJ [b2764].
- glutaredoxin reduced + 3 Phosphoadenylyl sulfate → glutaredoxin oxidized + 2 H + Adenosine 3 5 bisphosphate + Sulfite in the cytosol. phosphoadenylyl sulfate reductase glutaredoxin (EC 1.8.4.8), encoded by (cysH [b2762] and grxA [b0849]) or (cysH [b2762] and grxB [b1064]) or (cysH [b2762] and grxD [b1654]) or (cysH [b2762] and grxC [b3610]).
- Acetyl CoA + L Serine ⇌ O Acetyl L serine + CoA in the cytosol. serine O acetyltransferase (EC 2.3.1.30), encoded by cysE [b3607].

Genes: cysC, pepN, pepD, pepA, pepB, dcyD, tnaA, metC, cysK, cysM, csdA, sseA, cysH, trxC, trxA, grxA, grxB, grxD, grxC, cysN, cysD, cysE, cysI, cysJ